Phenylalanine and Tyrosine Branches from Chorismate in Staphylococcus aureus subsp. aureus MW2
Subsystem of Staphylococcus aureus subsp. aureus MW2 SEED model (ModelSEED/ProjectNotebooks), a genome-scale metabolic model of Staphylococcus aureus subsp. aureus MW2. It holds 4 reactions and 3 genes.

1. L-Tyrosine:2-oxoglutarate aminotransferase (rxn00527), EC 2.6.1.1
   2-Oxoglutarate + L-Tyrosine <=> L-Glutamate + p-hydroxyphenylpyruvate  (cytosol)
   Genes: peg.2596 and peg.686

2. L-Phenylalanine:2-oxoglutarate aminotransferase (rxn00493), EC 2.6.1.1
   2-Oxoglutarate + L-Phenylalanine <=> L-Glutamate + Phenylpyruvate  (cytosol)
   Genes: peg.2596 and peg.686

3. L-Aspartate:2-oxoglutarate aminotransferase (rxn01270), EC 2.6.1.57
   Oxaloacetate + Pretyrosine <=> L-Aspartate + Prephenate  (cytosol)
   Genes: peg.686

4. Prephenate:NADP+ oxidoreductase(decarboxylating) (rxn01269), EC 1.3.1.13
   NADP + Prephenate => NADPH + CO2 + p-hydroxyphenylpyruvate  (cytosol)
   Genes: peg.1252

Genes: peg.1252, peg.2596, peg.686